Pentose phosphate pathway in an organism or community that the file does not name
Subsystem of iCTH665 (maranasgroup/iCTH669), a genome-scale metabolic model of an organism or community that the file does not name. It holds 5 reactions and 7 genes.
The model file names no subsystems; reactions are grouped by the subsystem or pathway that their identifiers have in BiGG, VMH, KEGG or MetaCyc, so a group may be only a fragment of its pathway.

reaction | equation | compartment | EC | gene rule | PMID
TKT1: Transketolase | Glyceraldehyde3 phosphate c + Sedoheptulose7 phosphate c <=> ribose 5 phosphate c + D Xylulose5 phosphate c | cytosol | 2.2.1.1 | GenBank_Transketolase_domain__containing_protein_Clo1313_0074 or GenBank_Transketolase_domain__containing_protein_Clo1313_0075 or GenBank_Transketolase_domain__containing_protein_Clo1313_0295 or GenBank_Transketolase_central_region_Clo1313_0296 | -
RPI: Ribose-5-phosphate isomerase | ribose 5 phosphate c <=> D Ribulose 5 phosphate c | cytosol | 5.3.1.6 | GenBank_sugar__phosphate_isomerase,_RpiB/LacA/LacB_family_Clo1313_0184 | -
RPE: Ribulose 5-phosphate 3-epimerase | D Ribulose 5 phosphate c <=> D Xylulose5 phosphate c | cytosol | 5.1.3.1 | GenBank_ribulose__phosphate_3__epimerase_Clo1313_1661 | -
TKT2: Transketolase | D fructose 6 phosphate c + Glyceraldehyde3 phosphate c <=> D Erythrose4 phosphate c + D Xylulose5 phosphate c | cytosol | 2.2.1.1 | GenBank_Transketolase_domain__containing_protein_Clo1313_0074 or GenBank_Transketolase_domain__containing_protein_Clo1313_0075 or GenBank_Transketolase_domain__containing_protein_Clo1313_0295 or GenBank_Transketolase_central_region_Clo1313_0296 | -
FBA3: Sedoheptulose 1,7-bisphosphate D-glyceraldehyde-3-phosphate-lyase | Sedoheptulose 1 7 bisphosphate c <=> Glycerone phosphate c + D Erythrose4 phosphate c | cytosol | 4.1.2.13 | GenBank_fructose__1,6__bisphosphate_aldolase,_class_II_Clo1313_1875 | -

Genes: GenBank_sugar__phosphate_isomerase,_RpiB/LacA/LacB_family_Clo1313_0184, GenBank_ribulose__phosphate_3__epimerase_Clo1313_1661, GenBank_Transketolase_domain__containing_protein_Clo1313_0074, GenBank_Transketolase_domain__containing_protein_Clo1313_0075, GenBank_Transketolase_domain__containing_protein_Clo1313_0295, GenBank_Transketolase_central_region_Clo1313_0296, GenBank_fructose__1,6__bisphosphate_aldolase,_class_II_Clo1313_1875